Cardiolipin Biosynthesis CL(i-13:0/i-21:0/i-17:0/i-16:0) (SMP0060047, PW060993)

Organism: Homo sapiens
Category: Disease

Reactions
1. NADH + Dihydroxyacetone phosphate + Hydrogen Ion => NAD + Glycerol 3-phosphate; catalyst: Glycerol-3-phosphate dehydrogenase [NAD(+)], cytoplasmic (GPD1)
2. Isotridecanoyl-CoA + Glycerol 3-phosphate => Coenzyme A + LPA(i-13:0/0:0); catalyst: Glycerol-3-phosphate acyltransferase 1, mitochondrial (GPAM)
3. LPA(i-13:0/0:0) + Isoheneicosanoyl-CoA => Coenzyme A + PA(i-13:0/i-21:0); catalyst: 1-acyl-sn-glycerol-3-phosphate acyltransferase epsilon (AGPAT5)
4. Cytidine triphosphate + PA(i-13:0/i-21:0) => CDP-DG(i-13:0/i-21:0) + Pyrophosphate; catalyst: Phosphatidate cytidylyltransferase 2 (CDS2); EC 2.7.7.41
5. CDP-DG(i-13:0/i-21:0) + Glycerol 3-phosphate => Cytidine monophosphate + PGP(i-13:0/i-21:0); catalyst: CDP-diacylglycerol--glycerol-3-phosphate 3-phosphatidyltransferase, mitochondrial (PGS1); EC 2.7.8.5
6. PGP(i-13:0/i-21:0) + Water => PG(i-13:0/i-21:0) + Phosphate; catalyst: Phosphatidylglycerophosphatase and protein-tyrosine phosphatase 1 (PTPMT1)
7. CDP-DG(i-17:0/i-16:0) + PG(i-13:0/i-21:0) => Cytidine monophosphate + CL(i-13:0/i-21:0/i-17:0/i-16:0); catalyst: Cardiolipin synthase (CRLS1)

Linked pathways
Glycolysis via Dihydroxyacetone phosphate

Proteins
Phosphatidate cytidylyltransferase 2 (CDS2, O95674); Cardiolipin synthase (CRLS1, Q9UJA2); CDP-diacylglycerol--glycerol-3-phosphate 3-phosphatidyltransferase, mitochondrial (PGS1, Q32NB8); Glycerol-3-phosphate acyltransferase 1, mitochondrial (GPAM, Q9HCL2); Glycerol-3-phosphate dehydrogenase [NAD(+)], cytoplasmic (GPD1, P21695); Phosphatidylglycerophosphatase and protein-tyrosine phosphatase 1 (PTPMT1, Q8WUK0); 1-acyl-sn-glycerol-3-phosphate acyltransferase epsilon (AGPAT5, Q9NUQ2)

Metabolites
CDP-DG(i-13:0/i-21:0); CDP-DG(i-17:0/i-16:0); CL(i-13:0/i-21:0/i-17:0/i-16:0); Coenzyme A; Cytidine monophosphate; Cytidine triphosphate; Dihydroxyacetone phosphate; Glycerol 3-phosphate; Hydrogen Ion; Isoheneicosanoyl-CoA; Isotridecanoyl-CoA; LPA(i-13:0/0:0); NAD; NADH; PA(i-13:0/i-21:0); PG(i-13:0/i-21:0); PGP(i-13:0/i-21:0); Phosphate; Pyrophosphate; Water

Summary
Cardiolipin (CL) is an important component of the inner mitochondrial membrane where it constitutes about 20% of the total lipid composition. It is essential for the optimal function of numerous enzymes that are involved in mitochondrial energy metabolism. (Wikipedia) Cardiolipin biosynthesis occurs mainly in the mitochondria, but there also exists an alternative synthesis route for CDP-diacylglycerol that takes place in the endoplasmic reticulum. This second route may supplement this pathway. All membrane-localized enzymes are coloured dark green in the image. First, dihydroxyacetone phosphate (or glycerone phosphate) from glycolysis is used by the cytosolic enzyme glycerol-3-phosphate dehydrogenase [NAD(+)] to synthesize sn-glycerol 3-phosphate. Second, the mitochondrial outer membrane enzyme glycerol-3-phosphate acyltransferase esterifies an acyl-group to the sn-1 position of sn-glycerol 3-phosphate to form 1-acyl-sn-glycerol 3-phosphate (lysophosphatidic acid or LPA). Third, the enzyme 1-acyl-sn-glycerol-3-phosphate acyltransferase converts LPA into phosphatidic acid (PA or 1,2-diacyl-sn-glycerol 3-phosphate) by esterifying an acyl-group to the sn-2 position of the glycerol backbone. PA is then transferred to the inner mitochondrial membrane to continue cardiolipin synthesis. Fourth, magnesium-dependent phosphatidate cytidylyltransferase catalyzes the conversion of PA into CDP-diacylglycerol. Fifth, CDP-diacylglycerol--glycerol-3-phosphate 3-phosphatidyltransferase synthesizes phosphatidylglycerophosphate (PGP). Sixth, phosphatidylglycerophosphatase and protein-tyrosine phosphatase dephosphorylates PGP to form phosphatidylglycerol (PG). Last, cardiolipin synthase catalyzes the synthesis of cardiolipin by transferring a phosphatidyl group from a second CDP-diacylglycerol to PG. It requires a divalent metal cation cofactor. Newly synthesized cardiolipins undergo remodeling, a process carried out by the enzyme tafazzin. A mutated tafazzin gene disrupts this post-synthetic remodeling and causes Barth syndrome (BTHS), an X-linked human disease (PMID: 16973164). BTHS patients seem to lack acyl specificity and consequently, many potential cardiolipin species can exist (PMID: 16226238).

References
PMID 16678169, PMID 21173190, PMID 22409430, PMID 18238778, PMID 16460752, PMID 24549054, PMID 7772607, PMID 14702039, PMID 17974005